One subsystem of Path2Models BMID000000141609, a genome-scale metabolic model of Rhizobium loti (strain MAFF303099): 3 reactions and 5 genes.
The model assigns no subsystems; reactions are grouped by the KEGG pathway of their KEGG reaction, so a group may be only a fragment of its pathway. Arrows are two-way because the pipeline did not curate directions.

1. ATP:D-glucose 6-phosphotransferase, EC 2.7.1.1, 2.7.1.2
   H(+) + beta-D-glucose 6-phosphate(2-) + ADP <=> ATP + D-glucopyranose  (intracellular)
   Genes: mlr3412 or mlr4640 or mlr7234

2. FMNH2:NADP+ oxidoreductase, EC 1.5.1.-, 1.5.1.29, 1.5.1.38, 1.5.1.39
   2 H(+) + flavin mononucleotide + NADPH <=> FMNH2 + NADP(+)  (intracellular)
   Genes: mlr5227 or MetaCyc_GJ9L_4074_MONOMER

3. FMNH2:NAD+ oxidoreductase, EC 1.5.1.-, 1.5.1.29, 1.5.1.39, 1.5.1.41, 1.5.1.42
   2 H(+) + NADH(2-) + flavin mononucleotide <=> FMNH2 + NAD(+)  (intracellular)
   Genes: mlr5227

Genes: mlr3412, mlr4640, mlr7234, mlr5227, MetaCyc_GJ9L_4074_MONOMER

Subsystem: Butirosin and neomycin biosynthesis